AGORA2 Bacteroides vulgatus ERR2221276: Purine synthesis
Organism: Bacteroides vulgatus ERR2221276
12 reactions and 12 genes.

1. adenylsuccinate lyase (ADSL1r), EC 4.3.2.2
   N6-(1,2-Dicarboxyethyl)-AMP <=> AMP + Fumarate  (cytosol)
   Genes: ERR2221276.contigs.RAST.CDS.2022
   Rhea 16856; KEGG R01083; MetaNetX MNXR95493

2. adenylosuccinate lyase (ADSL2r), EC 4.3.2.2
   (S)-2-[5-Amino-1-(5-phospho-D-ribosyl)imidazole-4-carboxamido]succinate <=> 5-Amino-1-(5-Phospho-D-ribosyl)imidazole-4-carboxamide + Fumarate  (cytosol)
   Genes: ERR2221276.contigs.RAST.CDS.2022
   MetaNetX MNXR95494

3. Phosphoribosylaminoimidazolecarboxamide Formyltransferase (AICART), EC 2.1.2.3
   10-Formyltetrahydrofolate + 5-Amino-1-(5-Phospho-D-ribosyl)imidazole-4-carboxamide <=> 5-Formamido-1-(5-phospho-D-ribosyl)imidazole-4-carboxamide + 5,6,7,8-Tetrahydrofolate  (cytosol)
   Genes: (ERR2221276.contigs.RAST.CDS.3324 or ERR2221276.contigs.RAST.CDS.3542) and (ERR2221276.contigs.RAST.CDS.3324 or ERR2221276.contigs.RAST.CDS.3542)
   Rhea 22195; KEGG R04560; MetaNetX MNXR95639

4. IMP Cyclohydrolase (IMPC), EC 2.1.2.3, 3.5.4.10
   H2O + IMP <=> 5-Formamido-1-(5-phospho-D-ribosyl)imidazole-4-carboxamide  (cytosol)
   Genes: (ERR2221276.contigs.RAST.CDS.3542 or ERR2221276.contigs.RAST.CDS.3324) and (ERR2221276.contigs.RAST.CDS.3324 or ERR2221276.contigs.RAST.CDS.3542)
   Rhea 18448; KEGG R01127; MetaNetX MNXR100783

5. Glutamine Phosphoribosyldiphosphate Amidotransferase (GLUPRT), EC 2.4.2.14
   L-glutamine + H2O + 5-Phospho-alpha-D-ribose 1-diphosphate => L-glutamate + Diphosphate + 5-Phospho-beta-D-ribosylamine  (cytosol)
   Genes: ERR2221276.contigs.RAST.CDS.389 or ERR2221276.contigs.RAST.CDS.1250
   Rhea 14908; KEGG R01072; MetaNetX MNXR100287

6. phosphoribosylglycinamide synthetase (PRAGS), EC 6.3.4.13
   ATP + Glycine + 5-Phospho-beta-D-ribosylamine => ADP + N1-(5-Phospho-D-ribosyl)glycinamide + H+ + phosphate  (cytosol)
   Genes: ERR2221276.contigs.RAST.CDS.4499
   MetaNetX MNXR69784

7. phosphoribosylglycinamide formyltransferase, irreversible (GARFTi), EC 2.1.2.2
   10-Formyltetrahydrofolate + N1-(5-Phospho-D-ribosyl)glycinamide => N2-Formyl-N1-(5-phospho-D-ribosyl)glycinamide + H+ + 5,6,7,8-Tetrahydrofolate  (cytosol)
   Genes: ERR2221276.contigs.RAST.CDS.2739
   MetaNetX MNXR2551

8. Phosphoribosylformylglycinamidine Synthase (PRFGS), EC 6.3.5.3
   ATP + N2-Formyl-N1-(5-phospho-D-ribosyl)glycinamide + L-glutamine + H2O => ADP + 2-(Formamido)-N1-(5-phospho-D-ribosyl)acetamidine + L-glutamate + H+ + phosphate  (cytosol)
   Genes: ERR2221276.contigs.RAST.CDS.2487 and unknown gene and ERR2221276.contigs.RAST.CDS.2487
   MetaNetX MNXR103165

9. phosphoribosylaminoimidazole synthase (PRAIS), EC 6.3.3.1
   ATP + 2-(Formamido)-N1-(5-phospho-D-ribosyl)acetamidine => ADP + 5-amino-1-(5-phospho-D-ribosyl)imidazole + 2 H+ + phosphate  (cytosol)
   Genes: ERR2221276.contigs.RAST.CDS.2474
   MetaNetX MNXR103157

10. Phosphoribosylaminoimidazole carboxylase (AIRC4), EC 4.1.1.21
   5-amino-1-(5-phospho-D-ribosyl)imidazole + ATP + Bicarbonate => 5-amino-1-(5-phospho-D-ribosyl)imidazole-4-carboxylate + ADP + H+ + phosphate  (cytosol)
   Genes: unknown gene and ERR2221276.contigs.RAST.CDS.647
   MetaNetX MNXR79878

11. phosphoribosylaminoimidazolesuccinocarboxamide synthase (PRASCSi), EC 6.3.2.6
   5-amino-1-(5-phospho-D-ribosyl)imidazole-4-carboxylate + L-aspartate + ATP => (S)-2-[5-Amino-1-(5-phospho-D-ribosyl)imidazole-4-carboxamido]succinate + ADP + H+ + phosphate  (cytosol)
   Genes: ERR2221276.contigs.RAST.CDS.3292
   MetaNetX MNXR103158

12. GAR transformylase-T (GART), EC 2.1.2.-
   ATP + Formate + N1-(5-Phospho-D-ribosyl)glycinamide => ADP + N2-Formyl-N1-(5-phospho-D-ribosyl)glycinamide + H+ + phosphate  (cytosol)
   Genes: ERR2221276.contigs.RAST.CDS.453
   MetaNetX MNXR2552

Genes: ERR2221276.contigs.RAST.CDS.2022, ERR2221276.contigs.RAST.CDS.3324, ERR2221276.contigs.RAST.CDS.3542, ERR2221276.contigs.RAST.CDS.647, ERR2221276.contigs.RAST.CDS.2739, ERR2221276.contigs.RAST.CDS.453, ERR2221276.contigs.RAST.CDS.389, ERR2221276.contigs.RAST.CDS.1250, ERR2221276.contigs.RAST.CDS.4499, ERR2221276.contigs.RAST.CDS.2474, ERR2221276.contigs.RAST.CDS.3292, ERR2221276.contigs.RAST.CDS.2487